output (mishakula-group/BioEMMA_article): quinate degradation II
Organism: an organism or community that the file does not name
5 reactions and 3 genes.

reaction | equation | compartment | EC | gene rule | PMID
rxn01363_c0: L-quinate:NAD+ 3-oxidoreductase | NAD + Quinate <=> H+ + NADH + 5-Dehydroquinate | cytosol | 1.1.1.282 | BJKHBEAE_00297 | -
rxn02213_c0: 3-Dehydroquinate hydro-lyase | 5-Dehydroquinate => H2O + 3-Dehydroshikimate | cytosol | 4.2.1.10 | BJKHBEAE_00296 | -
rxn01740_c0: Shikimate:NADP+ 3-oxidoreductase | NADP + Shikimate <=> H+ + NADPH + 3-Dehydroshikimate | cytosol | 1.1.1.282 | BJKHBEAE_00297 or BJKHBEAE_03718 | -
rxn04662_c0: shikimate:NAD+ 3-oxidoreductase | NAD + Shikimate <=> H+ + NADH + 3-Dehydroshikimate | cytosol | 1.1.1.282 | BJKHBEAE_00297 | -
rxn04661_c0: L-quinate:NADP+ 3-oxidoreductase | NADP + Quinate <=> H+ + NADPH + 5-Dehydroquinate | cytosol | 1.1.1.282 | BJKHBEAE_00297 | -

Genes: BJKHBEAE_00297, BJKHBEAE_03718, BJKHBEAE_00296